One subsystem of AGORA2 Shigella flexneri SFJ17B, a genome-scale metabolic model of Shigella flexneri SFJ17B, version 2.01: 14 reactions and 13 genes.

1. 3,4-Dihydroxy-2-butanone-4-phosphate synthase, EC 4.1.99.12
   D-ribulose 5-phosphate(2-) -> 3,4-dihydroxy-2-butanone 4-phosphate + Formate + H+  (cytosol)
   Genes: 754092.3.3497_6.peg

2. riboflavin synthase, EC 2.5.1.9
   4-(1-D-Ribitylamino)-5-aminouracil + 3,4-dihydroxy-2-butanone 4-phosphate -> 6,7-Dimethyl-8-(1-D-ribityl)lumazine + 2 H2O + phosphate  (cytosol)
   Genes: 754092.3.380_8.peg

3. riboflavin synthase, EC 2.5.1.9
   2 6,7-Dimethyl-8-(1-D-ribityl)lumazine -> 4-(1-D-Ribitylamino)-5-aminouracil + Riboflavin  (cytosol)
   Genes: 754092.3.1881_10.peg

4. Riboflavin Kinase, EC 2.7.1.26
   ATP + Riboflavin -> ADP + FMN + H+  (cytosol)
   Genes: 754092.3.70_19_17.peg

5. FMN Adenylyltransferase, EC 2.7.7.2
   ATP + FMN + H+ -> FAD + Diphosphate  (cytosol)
   Genes: 754092.3.70_19_17.peg

6. FMN reductase, EC 1.5.1.29
   FMN + H+ + NADH -> Reduced FMN + NAD+  (cytosol)
   Genes: SFJ1713_RS05185

7. diaminohydroxyphosphoribosylaminopryrimidine deaminase (25drapp), EC 3.5.4.26
   2,5-Diamino-6-(ribosylamino)-4-(3H)-pyrimidinone 5-phosphate + H2O + H+ -> 5-Amino-6-(5-phosphoribosylamino)uracil + Ammonium  (cytosol)
   Genes: 754092.3.379_2_5.peg

8. 5-amino-6-(5-phosphoribosylamino)uracil reductase, EC 1.1.1.193
   5-Amino-6-(5-phosphoribosylamino)uracil + H+ + NADPH -> 5-Amino-6-(5-phosphoribitylamino)uracil + NADP+  (cytosol)
   Genes: 754092.3.379_2_5.peg

9. pyrimidine phosphatase, EC 3.1.3.-
   5-Amino-6-(5-phosphoribitylamino)uracil + H2O -> 4-(1-D-Ribitylamino)-5-aminouracil + phosphate  (cytosol)

10. Ferroxidase, EC 1.16.3.1
   4 Fe2+ + 4 H+ + O2 -> 4 Fe3+ + 2 H2O  (cytosol)
   Genes: SFJ1713_RS04385

11. GTP cyclohydrolase II, EC 3.5.4.25
   GTP + 3 H2O -> 2,5-Diamino-6-hydroxy-4-(5-phosphoribosylamino)-pyrimidine + Formate + 2 H+ + Diphosphate  (cytosol)
   Genes: 754092.3.1409.peg

12. diaminohydroxyphosphoribosylaminopyrimidine deaminase, EC 3.5.4.26
   2,5-Diamino-6-hydroxy-4-(5-phosphoribosylamino)-pyrimidine + H2O + H+ -> 5-Amino-6-(5-phosphoribosylamino)uracil + Ammonium  (cytosol)
   Genes: SFJ1713_RS01950 and SFJ1713_RS01950

13. GTP diphosphokinase, EC 2.7.6.5
   ATP + GTP -> AMP + Guanosine 3-diphosphate 5-triphosphate + H+  (cytosol)
   Genes: SFJ1713_RS15255 or SFJ1713_RS21355

14. 5-Nucleotidase (dTMP), EC 3.1.3.35, 3.1.3.5, 3.1.3.89
   H2O + NMN -> phosphate + N-Ribosylnicotinamide  (cytosol)
   Genes: SFJ1713_RS02345 or SFJ1713_RS23610

Subsystem: Vitamin B2 metabolism